HMR2 (ImNotaGit/MTA): beta-Alanine metabolism
Organism: Homo sapiens
13 reactions and 17 genes.

1. HMR_4078, EC 1.5.3.17
   H2O + O2 + spermine → 3-amino-propanal + H2O2 + spermidine  (cytosol)

2. Aldehyde Dehydrogenase (NAD+), EC 1.2.1.3
   3-amino-propanal + H2O + NADP+ → beta-alanine + H+ + NADPH  (cytosol)
   Genes: ALDH3A2 or ALDH2 or ALDH1B1 or ALDH9A1 or ALDH7A1

3. HMR_4425, EC 6.3.2.11
   ATP + beta-alanine + histidine → AMP + carnosine + PPi  (cytosol)
   Genes: CARNS1

4. HMR_4427, EC 3.4.13.3, 3.4.13.20
   carnosine + H2O → beta-alanine + histidine  (cytosol)
   Genes: CNDP2 or CNDP1

5. HMR_7993, EC 1.2.1.3
   3-amino-propanal + H2O + NAD+ → beta-alanine + H+ + NADH  (cytosol)
   Genes: ALDH3A2 or ALDH2 or ALDH1B1 or ALDH9A1 or ALDH7A1

6. HMR_7991
   H2O + O2 + spermidine → 1,3-diaminopropane + 4-aminobutanal + H2O2  (cytosol)

7. HMR_7992, EC 1.4.3.6, 1.4.3.21, 1.4.3.22
   1,3-diaminopropane + H2O + O2 → 3-amino-propanal + H2O2 + NH3  (cytosol)
   Genes: AOC1 or AOC3 or AOC2

8. HMR_4689
   4-aminobutanal + H2O + NAD+ → 4-aminobutyrate + H+ + NADH  (cytosol)
   Genes: ALDH9A1

9. HMR_4174, EC 4.1.1.11, 4.1.1.15
   aspartate → beta-alanine + CO2  (cytosol)
   Genes: GAD1 or GAD2

10. HMR_4330, EC 2.6.1.55, 2.6.1.19
   3-oxopropanoate + glutamate ⇌ AKG + beta-alanine  (mitochondria)
   Genes: ABAT

11. HMR_4347, EC 3.5.1.6
   3-ureidopropionate + H2O → beta-alanine + CO2 + NH3  (cytosol)
   Genes: UPB1

12. HMR_4688, EC 1.2.1.3, 1.2.1.19
   4-aminobutanal + H2O + NAD+ → 4-aminobutyrate + H+ + NADH  (mitochondria)
   Genes: ALDH3A2 or ALDH2 or ALDH1B1 or ALDH9A1 or ALDH7A1

13. HMR_4735, EC 4.2.1.17
   acrylyl-CoA + H2O ⇌ 3-hydroxypropionyl-CoA  (mitochondria)
   Genes: HADHA or ECHS1